Starch and sucrose metabolism in Enterococcus faecalis UAA902
Subsystem of AGORA2 Enterococcus faecalis UAA902, a genome-scale metabolic model of Enterococcus faecalis UAA902, version 2.01. It holds 10 reactions and 11 genes.

1. 1,4-beta-D-Glucan glucohydrolase, EC 3.2.1.21
   cellobiose + H2O => 2 D-glucose  (cytosol)
   Genes: SCG_RS10950 or SCG_RS09500 or SCG_RS09525 or SCG_RS07770
   MetaNetX MNXR6106

2. beta-glucosidase (methyl-alpha-D-glucoside), EC 3.2.1.21
   H2O + alpha-Methyl-D-glucoside <=> D-glucose + methanol  (cytosol)
   Genes: SCG_RS09525 or SCG_RS07770 or SCG_RS09500 or SCG_RS10950
   MetaNetX MNXR94312

3. beta-glucosidase, EC 3.2.1.21
   H2O + beta-Methylglucoside <=> D-glucose + methanol  (cytosol)
   Genes: SCG_RS10950 or SCG_RS09500 or SCG_RS09525 or SCG_RS07770
   MetaNetX MNXR94313

4. Maltose phosphorylase, EC 2.4.1.8
   Maltose + phosphate <=> beta D-Glucose 1-phosphate + D-glucose  (cytosol)
   Genes: SCG_RS07160 and unknown gene
   MetaNetX MNXR93724

5. alpha,alpha-Trehalose:orthophosphate beta-D-glucosyltransferase, EC 2.4.1.64
   phosphate + Trehalose <=> beta D-Glucose 1-phosphate + D-glucose  (cytosol)
   Genes: unknown gene and SCG_RS07160
   MetaNetX MNXR93767

6. beta-fructofuranosidase, EC 3.2.1.26
   H2O + Sucrose 6-phosphate => D-Fructose + D-Glucose 6-phosphate  (cytosol)
   MetaNetX MNXR82862

7. trehalose 6-phosphate:phosphate b-D-glucosyltransferase, EC 2.4.1.216
   phosphate + alpha,alpha-Trehalose 6-phosphate <=> D-Glucose 1-phosphate + D-Glucose 6-phosphate  (cytosol)
   Genes: SCG_RS16490
   MetaNetX MNXR70913

8. Alpha-Glucosidase, EC 3.2.1.20
   H2O + Maltose => 2 D-glucose  (cytosol)
   Genes: SCG_RS10045 or SCG_RS11965
   KEGG R00028; MetaNetX MNXR101350

9. maltose-6-phosphate hydrolase, EC 3.2.1.122
   H2O + Maltose 6-phosphate => D-Glucose 6-phosphate + D-glucose  (cytosol)
   MetaNetX MNXR93691

10. maltose O-acetyltransferase, EC 2.3.1.79
   Acetyl-CoA + Maltose <=> Acetyl-maltose + CoA  (cytosol)
   Genes: SCG_RS04580 or SCG_RS08425 or SCG_RS15575
   MetaNetX MNXR3392